bin_001 (David-Lee86/min-com-choc): UDP-N-acetylmuramoyl-pentapeptide biosynthesis I (meso-diaminopimelate containing)
Organism: an organism or community that the file does not name
8 reactions and 9 genes.

1. L-Glutamate racemase (GLUTRACE-RXN)
   L-glutamate → D-glutamate  (cytosol)
   Genes: bin_001_contig22_102515_102850_+

2. UDP-N-acetylmuramoyl-L-alanine:D-glutamate ligase(ADP-forming) (UDP-NACMURALA-GLU-LIG-RXN)
   UDP-N-acetyl-α-D-muramoyl-L-alanine + D-glutamate + ATP → UDP-N-acetyl-α-D-muramoyl-L-alanyl-D-glutamate + phosphate + ADP + H+  (cytosol)
   Genes: bin_001_contig8_370451_371821_+

3. UDP-N-acetylmuramoyl-L-alanyl-D-glutamate:meso-2,6- (UDP-NACMURALGLDAPLIG-RXN)
   UDP-N-acetyl-α-D-muramoyl-L-alanyl-D-glutamate + meso-diaminopimelate + ATP → H+ + UDP-N-acetyl-α-D-muramoyl-L-alanyl-γ-D-glutamyl-meso-2,6-diaminopimelate + phosphate + ADP  (cytosol)
   Genes: (bin_001_contig8_367420_368001_+) or (bin_001_contig8_366537_367412_+)

4. UDP-N-acetylmuramoyl-L-alanyl-D-glutamyl-meso-2,6-diaminopimelate ligase (UDP-NACMURALGLDAPAALIG-RXN)
   UDP-N-acetyl-α-D-muramoyl-L-alanyl-γ-D-glutamyl-meso-2,6-diaminopimelate + D-alanyl-D-alanine + ATP → H+ + UDP-N-acetyl-α-D-muramoyl-L-alanyl-γ-D-glutamyl-meso-2,6-diaminopimeloyl-D-alanyl-D-alanine + phosphate + ADP  (cytosol)
   Genes: bin_001_contig8_368193_369359_+

5. D-AlanineD-Alanine ligase (ADP-forming) (DALADALALIG-RXN)
   2 D-alanine + ATP → H+ + D-alanyl-D-alanine + phosphate + ADP  (cytosol)
   Genes: bin_001_contig8_376494_377444_+

6. Phosphoenolpyruvate:UDP-N-acetyl-D-glucosamine (UDPNACETYLGLUCOSAMENOLPYRTRANS-RXN)
   UDP-N-acetyl-α-D-glucosamine + phosphoenolpyruvate → UDP-N-acetyl-α-D-glucosamine-enolpyruvate + phosphate  (cytosol)
   Genes: bin_001_contig6_150817_152121_+

7. UDP-N-acetylmuramate:NADP+ oxidoreductase (UDPNACETYLMURAMATEDEHYDROG-RXN)
   H+ + NADPH + UDP-N-acetyl-α-D-glucosamine-enolpyruvate → NADP+ + UDP-N-acetyl-α-D-muramate  (cytosol)
   Genes: bin_001_contig8_375601_376497_+

8. UDP-N-acetylmuramate:L-alanine ligase (ADP-forming) (UDP-NACMUR-ALA-LIG-RXN)
   L-alanine + UDP-N-acetyl-α-D-muramate + ATP → H+ + UDP-N-acetyl-α-D-muramoyl-L-alanine + phosphate + ADP  (cytosol)
   Genes: bin_001_contig8_374168_375604_+